One subsystem of AGORA2 Bacillus pumilus TUAT1, a genome-scale metabolic model of Bacillus pumilus TUAT1, version 2.01: 8 reactions and 8 genes.

- D-Erythrose 4-phosphate + H2O + NAD+ ⇌ 4-Phospho-D-erythronate + 2 H+ + NADH in the cytosol. Erythrose 4-phosphate dehydrogenase (EC 1.2.1.72), encoded by Bacillus_pumilus_TUAT1__.RAST.CDS.3214.
- O2 + Pyridoxine 5-phosphate → Hydrogen peroxide + Pyridoxal 5-phosphate in the cytosol. Pyridoxine 5-Phosphate Oxidase (EC 1.4.3.5), encoded by Bacillus_pumilus_TUAT1__.RAST.CDS.2776.
- NAD+ + Pyridoxine 5-phosphate → H+ + NADH + Pyridoxal 5-phosphate in the cytosol. pyridoxine 5-phosphate oxidase (anaerboic (EC 1.4.3.5), no gene assigned.
- Glyceraldehyde 3-phosphate + L-glutamine + D-ribulose 5-phosphate(2-) → L-glutamate + 3 H2O + H+ + phosphate + Pyridoxal 5-phosphate in the cytosol. Pyridoxine biosynthesis glutamine amidotransferase (EC 2.4.2.-), encoded by Bacillus_pumilus_TUAT1__.RAST.CDS.13 or Bacillus_pumilus_TUAT1__.RAST.CDS.12.
- L-glutamate + 2-Oxo-3-hydroxy-4-phosphobutanoate ⇌ 2-Oxoglutarate + O-Phospho-4-hydroxy-L-threonine in the cytosol. O-Phospho-4-hydroxy-L-threonine:2-oxoglutarate aminotransferase (EC 2.6.1.52), encoded by Bacillus_pumilus_TUAT1__.RAST.CDS.987.
- H2O + O-Phospho-4-hydroxy-L-threonine → 4-Hydroxy-L-threonine + phosphate in the cytosol. 4-Hydroxy-L-threonine synthase (EC 4.2.3.1), encoded by Bacillus_pumilus_TUAT1__.RAST.CDS.1797 or Bacillus_pumilus_TUAT1__.RAST.CDS.3043.
- NAD+ + O-Phospho-4-hydroxy-L-threonine ⇌ 2-Amino-3-oxo-4-phosphonooxybutyrate + H+ + NADH in the cytosol. NAD-dependent threonine 4-phosphate dehydrogenase (EC 1.1.1.262), encoded by Bacillus_pumilus_TUAT1__.RAST.CDS.3133.
- H2O + O2 + Pyridoxamine 5-phosphate → Hydrogen peroxide + Ammonium + Pyridoxal 5-phosphate in the cytosol. Pyridoxamine 5-Phosphate Oxidase (EC 1.4.3.5), encoded by Bacillus_pumilus_TUAT1__.RAST.CDS.2776.

Subsystem: Vitamin B6 metabolism